# D-Amino acid metabolism - Chromobacterium phragmitis IIBBL 112-1
KEGG pathway chri00470
Organism: Chromobacterium phragmitis IIBBL 112-1 (Prokaryotes > Bacteria > Betaproteobacteria > Chromobacterium)
Derived from the reference map by orthology, which does not show that the pathway is active here.
Class: Metabolism > Metabolism of other amino acids

Hydroxyproline degradation, trans-4-hydroxy-L-proline => 2-oxoglutarate (module M00948, partly present):
Step 1: Hydroxyproline <=> cis-4-Hydroxy-D-proline (R03296, EC 5.1.1.8). Catalysed by 4-hydroxyproline epimerase: DK842_16535.
Step 2: cis-4-Hydroxy-D-proline => 1-Pyrroline-4-hydroxy-2-carboxylate. Reaction R11428. No gene is listed for this step.
Step 3: 1-Pyrroline-4-hydroxy-2-carboxylate => 2,5-Dioxopentanoate. 1-Pyrroline-4-hydroxy-2-carboxylate + H2O <=> 2,5-Dioxopentanoate + Ammonia (R02280, EC 3.5.4.22). Catalysed by 1-pyrroline-4-hydroxy-2-carboxylate deaminase: DK842_16540.
Step 4: 2,5-Dioxopentanoate => 2-Oxoglutarate. 2,5-Dioxopentanoate + NADP+ + H2O <=> 2-Oxoglutarate + NADPH + H+ (R00264, EC 1.2.1.26). Catalysed by 2,5-dioxopentanoate dehydrogenase: DK842_16545.

Further reactions:
L-Alanine <=> D-Alanine (R00401, EC 5.1.1.1). Catalysed by alanine racemase: alr (DK842_04120), alr (DK842_16690).
D-Alanine => D-Alanyl-D-alanine. ATP + 2 D-Alanine <=> ADP + Orthophosphate + D-Alanyl-D-alanine (R01150, EC 6.3.2.4). Catalysed by D-alanine-D-alanine ligase: DK842_09590, DK842_19550.
L-Aspartate <=> D-Aspartate (R00491, EC 5.1.1.13). Catalysed by aspartate racemase: DK842_08525.
D-Glutamine => D-Glutamate. D-Glutamine + H2O <=> D-Glutamate + Ammonia (R01579, EC 3.5.1.2). Catalysed by glutaminase: DK842_10585.
D-Glutamate => UDP-N-acetylmuramoyl-L-alanyl-D-glutamate. ATP + UDP-N-acetylmuramoyl-L-alanine + D-Glutamate <=> ADP + Orthophosphate + UDP-N-acetylmuramoyl-L-alanyl-D-glutamate (R02783, EC 6.3.2.9). Catalysed by UDP-N-acetylmuramoylalanine--D-glutamate ligase: DK842_09570.
L-Glutamate <=> D-Glutamate (R00260, EC 5.1.1.3). Catalysed by glutamate racemase: murI (DK842_13710).
D-Serine <=> Pyruvate. D-Serine <=> Pyruvate + Ammonia (R00221, EC 4.3.1.18). Catalysed by D-serine dehydratase: dsdA (DK842_20200).
D-Phenylalanine => Phenylpyruvate. D-Phenylalanine + H2O + Quinone <=> Phenylpyruvate + Ammonia + Hydroquinone (R01374, EC 1.4.5.1). Catalysed by D-amino-acid dehydrogenase: DK842_03530, DK842_16685.
LL-2,6-Diaminoheptanedioate <=> meso-2,6-Diaminoheptanedioate (R02735, EC 5.1.1.7). Catalysed by diaminopimelate epimerase: DK842_19790.
meso-2,6-Diaminoheptanedioate => L-Lysine. meso-2,6-Diaminoheptanedioate <=> L-Lysine + CO2 (R00451, EC 4.1.1.20). Catalysed by diaminopimelate decarboxylase: DK842_03855.

Compounds on the reference map, across all species:
Pyruvate; L-Glutamate; 2-Oxoglutarate; Oxaloacetate; Glycine; L-Alanine; L-Lysine; L-Aspartate; L-Arginine; L-Glutamine; L-Serine; L-Methionine; L-Ornithine; L-Phenylalanine; Acetaldehyde; L-Cysteine; D-Alanine; Putrescine; L-Histidine; L-Proline; Phenylpyruvate; L-Threonine; D-Glutamate; D-Aspartate; 5-Aminopentanoate; 2,5-Dioxopentanoate; D-Ornithine; N-Acetyl-L-glutamate; LL-2,6-Diaminoheptanedioate; meso-2,6-Diaminoheptanedioate; UDP-N-acetylmuramoyl-L-alanyl-D-glutamate; D-Lysine; D-Serine; D-Proline; D-Arginine; D-Cysteine; D-Glutamine; D-Threonine; D-Methionine; D-Alanyl-D-alanine; 5-Amino-2-oxopentanoic acid; Hydroxyproline; 4-Methylthio-2-oxobutanoic acid; Bacitracin; Cadaverine; D-Lombricine; 5-Oxo-D-proline; D-Phenylalanine; N-Phospho-D-lombricine; 6-Amino-2-oxohexanoate; 2-Amino-4-oxopentanoic acid; cis-4-Hydroxy-D-proline; 1-Pyrroline-2-carboxylate; 5-Guanidino-2-oxopentanoate; 5-D-Glutamyl-D-glutamyl-peptide; (2R,4S)-2,4-Diaminopentanoate; O-D-Alanyl-poly(ribitol phosphate); 1-Pyrroline-4-hydroxy-2-carboxylate; D-Alanyl-alanyl-poly(glycerolphosphate); (2R,5S)-2,5-Diaminohexanoate; N-Acetyl-D-phenylalanine; 2-Amino-5-oxohexanoate; Linatine; 2-Oxo-4-hydroxy-5-aminovalerate; Pyrrole-2-carboxylate; D-Histidine; Staphylopine; (2S)-2-Amino-4-{[(1R)-1-carboxy-2-(1H-imidazol-4-yl)ethyl]amino}butanoate; N-Acetyl-D-glutamate

Related pathways:
Glycolysis / Gluconeogenesis; Citrate cycle (TCA cycle); Alanine, aspartate and glutamate metabolism; Glycine, serine and threonine metabolism; Cysteine and methionine metabolism; Lysine biosynthesis; Lysine degradation; Arginine and proline metabolism; Histidine metabolism; Phenylalanine metabolism; Peptidoglycan biosynthesis; Pyruvate metabolism
